purine nucleobases degradation II (anaerobic) in an organism or community that the file does not name
Subsystem of akk_GCF_023516715.1 (Zhangjyfree/fast-mic-manuscript), a genome-scale metabolic model of an organism or community that the file does not name. It holds 7 reactions and 2 genes.

1. 5,10-methylenetetrahydrofolate:NADP+ oxidoreductase, EC 1.5.1.5
   NADP + 5-10-Methylenetetrahydrofolate <=> NADPH + 5-10-Methenyltetrahydrofolate  (cytosol)
   Genes: NZ_JAMGSI010000001_1_453

2. 5,10-Methenyltetrahydrofolate 5-hydrolase(decyclizing), EC 3.5.4.9
   H2O + 5-10-Methenyltetrahydrofolate <=> H+ + 10-Formyltetrahydrofolate  (cytosol)
   Genes: NZ_JAMGSI010000001_1_453

3. pyruvate ferredoxin oxidoreductase, EC 1.2.7.1
   H+ + CO2 + Acetyl-CoA + 2 Reducedferredoxin <=> Pyruvate + CoA + 2 Oxidizedferredoxin  (cytosol)

4. 2-iminopropanoate deaminase, EC 3.5.99.10
   H2O + 2-iminiopropanoate => Pyruvate + NH3  (cytosol)

5. L-serine ammonia-lyase, EC 4.3.1.19
   L-Serine => Pyruvate + NH3  (cytosol)

6. 5,10-Methylenetetrahydrofolate:glycine hydroxymethyltransferase, EC 2.1.2.1
   H2O + Glycine + 5-10-Methylenetetrahydrofolate <=> L-Serine + Tetrahydrofolate  (cytosol)
   Genes: NZ_JAMGSI010000001_1_442

7. 5,10-methylenetetrahydromethanopterin:glycine hydroxymethyltransferase, EC 2.1.2.1
   L-Serine + H4MPT => H2O + Glycine + 5,10-Methylenetetrahydromethanopterin  (cytosol)
   Genes: NZ_JAMGSI010000001_1_442 Closed in the default model.